A KEGG organism pathway
Organism: Emergencia timonensis (Prokaryotes > Bacteria > Clostridia > Emergencia)
The steps and any description are KEGG's general ones. This genome's genes are matched to them by orthology.

[Reaction sequence 1]
1) Acetyl-[acyl-carrier protein] + Malonyl-[acyl-carrier protein] => Acetoacetyl-[acp]. Acetyl-[acyl-carrier protein] + Malonyl-[acyl-carrier protein] <=> Acetoacetyl-[acp] + CO2 + Acyl-carrier protein (R04355, EC 2.3.1.179). Catalysed by 3-oxoacyl-[acyl-carrier-protein] synthase II: fabF (CE91St48_09950).
2) Acetoacetyl-[acp] => (3R)-3-Hydroxybutanoyl-[acyl-carrier protein]. (3R)-3-Hydroxybutanoyl-[acyl-carrier protein] + NADP+ <=> Acetoacetyl-[acp] + NADPH + H+ (R04533, EC 1.1.1.100). Catalysed by 3-oxoacyl-[acyl-carrier protein] reductase: fabG_1 (CE91St48_06180), fabG_2 (CE91St48_09410), fabG_3 (CE91St48_09940), fabG2 (CE91St48_26320), CE91St48_29680, CE91St48_34110, fabG_6 (CE91St48_40570).
3) (3R)-3-Hydroxybutanoyl-[acyl-carrier protein] => But-2-enoyl-[acyl-carrier protein]. (3R)-3-Hydroxybutanoyl-[acyl-carrier protein] <=> But-2-enoyl-[acyl-carrier protein] + H2O (R04428, EC 4.2.1.59). Catalysed by 3-hydroxyacyl-[acyl-carrier-protein] dehydratase: fabZ (CE91St48_09960), CE91St48_25620.
4) But-2-enoyl-[acyl-carrier protein] => Butyryl-[acp]. Butyryl-[acp] + NAD+ <=> But-2-enoyl-[acyl-carrier protein] + NADH + H+ (R04429, EC 1.3.1.9). Catalysed by enoyl-[acyl-carrier protein] reductase II: CE91St48_09910.
5) Butyryl-[acp] + Malonyl-[acyl-carrier protein] => 3-Oxohexanoyl-[acp]. Butyryl-[acp] + Malonyl-[acyl-carrier protein] <=> 3-Oxohexanoyl-[acp] + CO2 + Acyl-carrier protein (R04952, EC 2.3.1.179). Catalysed by 3-oxoacyl-[acyl-carrier-protein] synthase II: fabF.
6) 3-Oxohexanoyl-[acp] => (3R)-3-Hydroxyhexanoyl-[acyl-carrier protein]. (3R)-3-Hydroxyhexanoyl-[acyl-carrier protein] + NADP+ <=> 3-Oxohexanoyl-[acp] + NADPH + H+ (R04953, EC 1.1.1.100). Catalysed by 3-oxoacyl-[acyl-carrier protein] reductase: fabG_1, fabG_2, fabG_3, fabG2, CE91St48_29680, CE91St48_34110, fabG_6.
7) (3R)-3-Hydroxyhexanoyl-[acyl-carrier protein] => trans-Hex-2-enoyl-[acp]. (3R)-3-Hydroxyhexanoyl-[acyl-carrier protein] <=> trans-Hex-2-enoyl-[acp] + H2O (R04954, EC 4.2.1.59). Catalysed by 3-hydroxyacyl-[acyl-carrier-protein] dehydratase: fabZ, CE91St48_25620.
8) trans-Hex-2-enoyl-[acp] => Hexanoyl-[acp]. Hexanoyl-[acp] + NAD+ <=> trans-Hex-2-enoyl-[acp] + NADH + H+ (R04955, EC 1.3.1.9). Catalysed by enoyl-[acyl-carrier protein] reductase II: CE91St48_09910.
9) Hexanoyl-[acp] + Malonyl-[acyl-carrier protein] => 3-Oxooctanoyl-[acp]. Hexanoyl-[acp] + Malonyl-[acyl-carrier protein] <=> 3-Oxooctanoyl-[acp] + CO2 + Acyl-carrier protein (R04957, EC 2.3.1.179). Catalysed by 3-oxoacyl-[acyl-carrier-protein] synthase II: fabF.
10) 3-Oxooctanoyl-[acp] => (3R)-3-Hydroxyoctanoyl-[acyl-carrier protein]. (3R)-3-Hydroxyoctanoyl-[acyl-carrier protein] + NADP+ <=> 3-Oxooctanoyl-[acp] + NADPH + H+ (R04536, EC 1.1.1.100). Catalysed by 3-oxoacyl-[acyl-carrier protein] reductase: fabG_1, fabG_2, fabG_3, fabG2, CE91St48_29680, CE91St48_34110, fabG_6.
11) (3R)-3-Hydroxyoctanoyl-[acyl-carrier protein] => trans-Oct-2-enoyl-[acp]. (3R)-3-Hydroxyoctanoyl-[acyl-carrier protein] <=> trans-Oct-2-enoyl-[acp] + H2O (R04537, EC 4.2.1.59). Catalysed by 3-hydroxyacyl-[acyl-carrier-protein] dehydratase: fabZ, CE91St48_25620.
12) trans-Oct-2-enoyl-[acp] => Octanoyl-[acp]. Octanoyl-[acp] + NAD+ <=> trans-Oct-2-enoyl-[acp] + NADH + H+ (R04958, EC 1.3.1.9). Catalysed by enoyl-[acyl-carrier protein] reductase II: CE91St48_09910.
13) Octanoyl-[acp] + Malonyl-[acyl-carrier protein] => 3-Oxodecanoyl-[acp]. Octanoyl-[acp] + Malonyl-[acyl-carrier protein] <=> 3-Oxodecanoyl-[acp] + CO2 + Acyl-carrier protein (R04960, EC 2.3.1.179). Catalysed by 3-oxoacyl-[acyl-carrier-protein] synthase II: fabF.
14) 3-Oxodecanoyl-[acp] => (3R)-3-Hydroxydecanoyl-[acyl-carrier protein]. (3R)-3-Hydroxydecanoyl-[acyl-carrier protein] + NADP+ <=> 3-Oxodecanoyl-[acp] + NADPH (R04534, EC 1.1.1.100). Catalysed by 3-oxoacyl-[acyl-carrier protein] reductase: fabG_1, fabG_2, fabG_3, fabG2, CE91St48_29680, CE91St48_34110, fabG_6.
15) (3R)-3-Hydroxydecanoyl-[acyl-carrier protein] => trans-Dec-2-enoyl-[acp]. (3R)-3-Hydroxydecanoyl-[acyl-carrier protein] <=> trans-Dec-2-enoyl-[acp] + H2O (R04535, EC 4.2.1.59). Catalysed by 3-hydroxyacyl-[acyl-carrier-protein] dehydratase: fabZ, CE91St48_25620.
16) trans-Dec-2-enoyl-[acp] => Decanoyl-[acp]. Decanoyl-[acp] + NAD+ <=> trans-Dec-2-enoyl-[acp] + NADH + H+ (R04961, EC 1.3.1.9). Catalysed by enoyl-[acyl-carrier protein] reductase II: CE91St48_09910.
17) Decanoyl-[acp] + Malonyl-[acyl-carrier protein] => 3-Oxododecanoyl-[acp]. Decanoyl-[acp] + Malonyl-[acyl-carrier protein] <=> 3-Oxododecanoyl-[acp] + CO2 + Acyl-carrier protein (R04963, EC 2.3.1.179). Catalysed by 3-oxoacyl-[acyl-carrier-protein] synthase II: fabF.
18) 3-Oxododecanoyl-[acp] => (3R)-3-Hydroxydodecanoyl-[acyl-carrier protein]. (3R)-3-Hydroxydodecanoyl-[acyl-carrier protein] + NADP+ <=> 3-Oxododecanoyl-[acp] + NADPH + H+ (R04964, EC 1.1.1.100). Catalysed by 3-oxoacyl-[acyl-carrier protein] reductase: fabG_1, fabG_2, fabG_3, fabG2, CE91St48_29680, CE91St48_34110, fabG_6.
19) (3R)-3-Hydroxydodecanoyl-[acyl-carrier protein] => trans-Dodec-2-enoyl-[acp]. (3R)-3-Hydroxydodecanoyl-[acyl-carrier protein] <=> trans-Dodec-2-enoyl-[acp] + H2O (R04965, EC 4.2.1.59). Catalysed by 3-hydroxyacyl-[acyl-carrier-protein] dehydratase: fabZ, CE91St48_25620.
20) trans-Dodec-2-enoyl-[acp] => Dodecanoyl-[acyl-carrier protein]. Dodecanoyl-[acyl-carrier protein] + NAD+ <=> trans-Dodec-2-enoyl-[acp] + NADH + H+ (R04724, EC 1.3.1.9). Catalysed by enoyl-[acyl-carrier protein] reductase II: CE91St48_09910.
21) Dodecanoyl-[acyl-carrier protein] + Malonyl-[acyl-carrier protein] => 3-Oxotetradecanoyl-[acp]. Dodecanoyl-[acyl-carrier protein] + Malonyl-[acyl-carrier protein] <=> 3-Oxotetradecanoyl-[acp] + CO2 + Acyl-carrier protein (R04726, EC 2.3.1.179). Catalysed by 3-oxoacyl-[acyl-carrier-protein] synthase II: fabF.
22) 3-Oxotetradecanoyl-[acp] => (3R)-3-Hydroxytetradecanoyl-[acyl-carrier protein]. (3R)-3-Hydroxytetradecanoyl-[acyl-carrier protein] + NADP+ <=> 3-Oxotetradecanoyl-[acp] + NADPH + H+ (R04566, EC 1.1.1.100). Catalysed by 3-oxoacyl-[acyl-carrier protein] reductase: fabG_1, fabG_2, fabG_3, fabG2, CE91St48_29680, CE91St48_34110, fabG_6.
23) (3R)-3-Hydroxytetradecanoyl-[acyl-carrier protein] => trans-Tetradec-2-enoyl-[acp]. (3R)-3-Hydroxytetradecanoyl-[acyl-carrier protein] <=> trans-Tetradec-2-enoyl-[acp] + H2O (R04568, EC 4.2.1.59). Catalysed by 3-hydroxyacyl-[acyl-carrier-protein] dehydratase: fabZ, CE91St48_25620.
24) trans-Tetradec-2-enoyl-[acp] => Tetradecanoyl-[acp]. Tetradecanoyl-[acp] + NAD+ <=> trans-Tetradec-2-enoyl-[acp] + NADH + H+ (R04966, EC 1.3.1.9). Catalysed by enoyl-[acyl-carrier protein] reductase II: CE91St48_09910.
25) Tetradecanoyl-[acp] + Malonyl-[acyl-carrier protein] => 3-Oxohexadecanoyl-[acp]. Tetradecanoyl-[acp] + Malonyl-[acyl-carrier protein] <=> 3-Oxohexadecanoyl-[acp] + CO2 + Acyl-carrier protein (R04968, EC 2.3.1.179). Catalysed by 3-oxoacyl-[acyl-carrier-protein] synthase II: fabF.
26) 3-Oxohexadecanoyl-[acp] => (3R)-3-Hydroxypalmitoyl-[acyl-carrier protein]. (3R)-3-Hydroxypalmitoyl-[acyl-carrier protein] + NADP+ <=> 3-Oxohexadecanoyl-[acp] + NADPH + H+ (R04543, EC 1.1.1.100). Catalysed by 3-oxoacyl-[acyl-carrier protein] reductase: fabG_1, fabG_2, fabG_3, fabG2, CE91St48_29680, CE91St48_34110, fabG_6.
27) (3R)-3-Hydroxypalmitoyl-[acyl-carrier protein] => trans-Hexadec-2-enoyl-[acp]. (3R)-3-Hydroxypalmitoyl-[acyl-carrier protein] <=> trans-Hexadec-2-enoyl-[acp] + H2O (R04544, EC 4.2.1.59). Catalysed by 3-hydroxyacyl-[acyl-carrier-protein] dehydratase: fabZ, CE91St48_25620.
28) trans-Hexadec-2-enoyl-[acp] => Hexadecanoyl-[acp]. Hexadecanoyl-[acp] + NAD+ <=> trans-Hexadec-2-enoyl-[acp] + NADH + H+ (R04969, EC 1.3.1.9). Catalysed by enoyl-[acyl-carrier protein] reductase II: CE91St48_09910.

[Reaction sequence 2 (genes listed for only part of it)]
1) Acetyl-CoA => Malonyl-CoA. ATP + Acetyl-CoA + HCO3- <=> ADP + Orthophosphate + Malonyl-CoA (R00742, EC 6.4.1.2). Catalysed by acetyl-CoA carboxylase, biotin carboxylase subunit: accC (CE91St48_09870); acetyl-CoA carboxylase carboxyl transferase subunit alpha: accA (CE91St48_09890); acetyl-CoA carboxylase carboxyl transferase subunit beta: accD (CE91St48_09880); acetyl-CoA carboxylase biotin carboxyl carrier protein: CE91St48_09860.
2) Malonyl-CoA => Malonyl-[acyl-carrier protein]. Malonyl-CoA + Acyl-carrier protein <=> CoA + Malonyl-[acyl-carrier protein] (R01626, EC 2.3.1.39). Catalysed by [acyl-carrier-protein] S-malonyltransferase: fabD (CE91St48_09930).
3) From the substrate of step 1: Acetyl-CoA => Acetyl-[acyl-carrier protein]. Reaction R01624. No gene is listed for this step.
4) Acetyl-[acyl-carrier protein] + Malonyl-[acyl-carrier protein] => Acetoacetyl-[acp]. Reaction R04355 (fabF), as in step 1 of reaction sequence 1.
  Alternative to steps 3-4: Acetyl-CoA + Malonyl-[acyl-carrier protein] => Acetoacetyl-[acp]. Acetyl-CoA + Malonyl-[acyl-carrier protein] <=> Acetoacetyl-[acp] + CoA + CO2 (R10707, EC 2.3.1.180). Catalysed by 3-oxoacyl-[acyl-carrier-protein] synthase III: fabH (CE91St48_09900).

[Further reactions]
  Palmitoyl-CoA => trans-Hexadec-2-enoyl-CoA. Palmitoyl-CoA + FAD <=> trans-Hexadec-2-enoyl-CoA + FADH2 (R01279, EC 1.3.8.7). Catalysed by acyl-CoA dehydrogenase: CE91St48_09750.
  Tetradecanoyl-CoA => trans-Tetradec-2-enoyl-CoA. Tetradecanoyl-CoA + FAD <=> trans-Tetradec-2-enoyl-CoA + FADH2 (R03990, EC 1.3.8.7). Catalysed by acyl-CoA dehydrogenase: CE91St48_09750.
  Lauroyl-CoA => 2-trans-Dodecenoyl-CoA. Lauroyl-CoA + FAD <=> 2-trans-Dodecenoyl-CoA + FADH2 (R03857, EC 1.3.8.7). Catalysed by acyl-CoA dehydrogenase: CE91St48_09750.
  Decanoyl-CoA => trans-Dec-2-enoyl-CoA. Decanoyl-CoA + FAD <=> trans-Dec-2-enoyl-CoA + FADH2 (R04754, EC 1.3.8.7). Catalysed by acyl-CoA dehydrogenase: CE91St48_09750.
  Octanoyl-CoA => trans-Oct-2-enoyl-CoA. Octanoyl-CoA + FAD <=> trans-Oct-2-enoyl-CoA + FADH2 (R03777, EC 1.3.8.7). Catalysed by acyl-CoA dehydrogenase: CE91St48_09750.
  Hexanoyl-CoA => trans-Hex-2-enoyl-CoA. Hexanoyl-CoA + FAD <=> trans-Hex-2-enoyl-CoA + FADH2 (R04751, EC 1.3.8.1, 1.3.8.7). Catalysed by butyryl-CoA dehydrogenase: bcd_1 (CE91St48_06210), bcd2_1 (CE91St48_15040), bcd_2 (CE91St48_25710), bcd2_2 (CE91St48_30850), bcd_3 (CE91St48_33900); acyl-CoA dehydrogenase: CE91St48_09750.
  3-Oxohexanoyl-CoA <=> Butanoyl-CoA + Acetyl-CoA. Acetyl-CoA + Butanoyl-CoA <=> CoA + 3-Oxohexanoyl-CoA (R01177, EC 2.3.1.9). Catalysed by acetyl-CoA C-acetyltransferase: thl_1 (CE91St48_05510), CE91St48_13730, CE91St48_25520, paaJ (CE91St48_25680), thl_2 (CE91St48_30880).
  Butanoyl-CoA <=> Crotonoyl-CoA. Butanoyl-CoA + FAD <=> FADH2 + Crotonoyl-CoA (R01175, EC 1.3.8.1, 1.3.8.7). Catalysed by butyryl-CoA dehydrogenase: bcd_1, bcd2_1, bcd_2, bcd2_2, bcd_3; acyl-CoA dehydrogenase: CE91St48_09750.
  Acetoacetyl-CoA <=> Acetyl-CoA. 2 Acetyl-CoA <=> CoA + Acetoacetyl-CoA (R00238, EC 2.3.1.9). Catalysed by acetyl-CoA C-acetyltransferase: thl_1, CE91St48_13730, CE91St48_25520, paaJ, thl_2.
  Hexadecanoic acid => Palmitoyl-CoA. ATP + Hexadecanoic acid + CoA <=> AMP + Palmitoyl-CoA + Diphosphate (R01280, EC 6.2.1.3). Catalysed by long-chain-fatty-acid---CoA ligase: CE91St48_16940, CE91St48_31400, CE91St48_38670.
  Hexadecanoyl-[acp] => 3-Oxostearoyl-[acp]. Hexadecanoyl-[acp] + Malonyl-[acyl-carrier protein] <=> 3-Oxostearoyl-[acp] + Acyl-carrier protein + CO2 (R07762, EC 2.3.1.179). Catalysed by 3-oxoacyl-[acyl-carrier-protein] synthase II: fabF.
  3-Oxostearoyl-[acp] => (3R)-3-Hydroxyoctadecanoyl-[acyl-carrier protein]. 3-Oxostearoyl-[acp] + NADPH + H+ <=> (3R)-3-Hydroxyoctadecanoyl-[acyl-carrier protein] + NADP+ (R07763, EC 1.1.1.100). Catalysed by 3-oxoacyl-[acyl-carrier protein] reductase: fabG_1, fabG_2, fabG_3, fabG2, CE91St48_29680, CE91St48_34110, fabG_6.
  (3R)-3-Hydroxyoctadecanoyl-[acyl-carrier protein] => (2E)-Octadecenoyl-[acp]. (3R)-3-Hydroxyoctadecanoyl-[acyl-carrier protein] <=> (2E)-Octadecenoyl-[acp] + H2O (R07764, EC 2.3.1.-, 4.2.1.-). Catalysed by 3-hydroxyacyl-[acyl-carrier-protein] dehydratase: fabZ, CE91St48_25620.
  (2E)-Octadecenoyl-[acp] => Octadecanoyl-[acyl-carrier protein]. (2E)-Octadecenoyl-[acp] + NADH + H+ <=> Octadecanoyl-[acyl-carrier protein] + NAD+ (R07765, EC 1.3.1.9). Catalysed by enoyl-[acyl-carrier protein] reductase II: CE91St48_09910.

Name of this pathway: Fatty acid metabolism - Emergencia timonensis
KEGG pathway etm01212
Class: Pathway map

[Modules complete in this genome]
  beta-Oxidation, acyl-CoA synthesis (M00086)
  Fatty acid biosynthesis, initiation (M00082)
  Fatty acid biosynthesis, elongation (M00083)
